A KEGG organism pathway
Organism: Amycolatopsis sp. FBCC-B4732 (Prokaryotes > Bacteria > Actinomycetota > Amycolatopsis)
Derived from the reference map by orthology, which does not show that the pathway is active here.
Only part of this genome's gene assignments is listed here.

Genes
- mnmA (MUY14_28165): tRNA-uridine 2-sulfurtransferase [K00566; EC 2.8.1.13]
- MUY14_24380: sulfurtransferase [K01011; EC 2.8.1.1, 2.8.1.2]
- MUY14_38570: sulfurtransferase [K01011; EC 2.8.1.1, 2.8.1.2]
- thiS (MUY14_40820): sulfur carrier protein [K03154]
- moaC (MUY14_41160): cyclic pyranopterin monophosphate synthase [K03637; EC 4.6.1.17]
- moaA (MUY14_41185): GTP 3',8-cyclase [K03639; EC 4.1.99.22]
- moeZ (MUY14_31230): sulfur-carrier protein adenylyltransferase/sulfurtransferase [K21147; EC 2.7.7.80, 2.7.7.-, 2.8.1.11, 2.8.1.-]

The pathway described above: Sulfur relay system - Amycolatopsis sp. FBCC-B4732
KEGG pathway aprt04122
Class: Genetic Information Processing > Folding, sorting and degradation

Ubiquitin and ubiquitin-like proteins (Ubls) are signalling messengers that control many cellular functions, such as cell proliferation, apoptosis, and DNA repair. It is suggested that Ub-protein modification evolved from prokaryotic sulfurtransfer systems. Molybdenum cofactor (Moco) and thiamin are sulfur-containing cofactors whose biosynthesis includes a key sulfur transfer step that uses unique sulfur carrier proteins, MoaD and ThiS. Ubiquitin, MoaD, and ThiS are all structurally related proteins whose C-termini are activated through adenylation by homologous E1-like enzymes. s2T biosynthesis may share similar chemistry with Moco and thiamin synthesis. In Saccharomyces cerevisiae, Urm1 and Uba4 function as part of a ubl protein conjugation system, though they have sequence homology to bacterial sulfur-transfer enzymes and the ability to function in sulfur transfer.
